# Microbial metabolism in diverse environments - Desulfovibrio ferrophilus
KEGG pathway dfl01120
Organism: Desulfovibrio ferrophilus (Prokaryotes > Bacteria > Thermodesulfobacteriota > Desulfovibrio)
Genes are placed on KEGG's reference pathway by orthology. The organism may not use every step.
Class: Pathway map

Pentose phosphate pathway (Pentose phosphate cycle) (module M00004, complete in this genome)
Step 1: beta-D-Glucose 6-phosphate <=> D-Glucono-1,5-lactone 6-phosphate. beta-D-Glucose 6-phosphate + NADP+ <=> D-Glucono-1,5-lactone 6-phosphate + NADPH + H+ (R02736, EC 1.1.1.363, 1.1.1.49). Catalysed by glucose-6-phosphate 1-dehydrogenase: zwf (DFE_2915). Alternatively: beta-D-Glucose 6-phosphate + NAD+ <=> D-Glucono-1,5-lactone 6-phosphate + NADH + H+ (R10907, EC 1.1.1.363). Catalysed by glucose-6-phosphate 1-dehydrogenase: zwf.
Step 2: D-Glucono-1,5-lactone 6-phosphate <=> 6-Phospho-D-gluconate. D-Glucono-1,5-lactone 6-phosphate + H2O <=> 6-Phospho-D-gluconate (R02035, EC 3.1.1.31). Catalysed by 6-phosphogluconolactonase: DFE_1130.
Step 3: 6-Phospho-D-gluconate <=> D-Ribulose 5-phosphate. 6-Phospho-D-gluconate + NADP+ <=> D-Ribulose 5-phosphate + CO2 + NADPH + H+ (R01528, EC 1.1.1.44). Catalysed by 6-phosphogluconate dehydrogenase: DFE_2916. Alternatively: 6-Phospho-D-gluconate + NAD+ <=> D-Ribulose 5-phosphate + CO2 + NADH + H+ (R10221, EC 1.1.1.343). Catalysed by 6-phosphogluconate dehydrogenase: DFE_2916.
Step 4: D-Ribulose 5-phosphate <=> D-Xylulose 5-phosphate (R01529, EC 5.1.3.1). Catalysed by ribulose-phosphate 3-epimerase: rpe (DFE_1926).
Step 5: From the product of step 3: D-Ribulose 5-phosphate <=> D-Ribose 5-phosphate. D-Ribose 5-phosphate <=> D-Ribulose 5-phosphate (R01056, EC 5.3.1.6). Catalysed by ribose 5-phosphate isomerase B: rpiB (DFE_1148).
Step 6: D-Ribose 5-phosphate + D-Xylulose 5-phosphate <=> Sedoheptulose 7-phosphate + D-Glyceraldehyde 3-phosphate. Sedoheptulose 7-phosphate + D-Glyceraldehyde 3-phosphate <=> D-Ribose 5-phosphate + D-Xylulose 5-phosphate (R01641, EC 2.2.1.1). Catalysed by transketolase: DFE_1149.
Step 7: Sedoheptulose 7-phosphate + D-Glyceraldehyde 3-phosphate <=> D-Erythrose 4-phosphate + D-Fructose 6-phosphate (R08575, EC 2.2.1.2). Catalysed by transaldolase: DFE_0963.
Step 8: D-Erythrose 4-phosphate + D-Xylulose 5-phosphate <=> D-Fructose 6-phosphate + D-Glyceraldehyde 3-phosphate. D-Fructose 6-phosphate + D-Glyceraldehyde 3-phosphate <=> D-Erythrose 4-phosphate + D-Xylulose 5-phosphate (R01067, EC 2.2.1.1). Catalysed by transketolase: DFE_1149.
Step 9: D-Fructose 6-phosphate <=> alpha-D-Glucose 6-phosphate. alpha-D-Glucose 6-phosphate <=> D-Fructose 6-phosphate (R13199, EC 5.3.1.9). Catalysed by glucose-6-phosphate isomerase: pgi (DFE_3323).
Step 10: alpha-D-Glucose 6-phosphate <=> beta-D-Glucose 6-phosphate (R02739, EC 5.3.1.9). Catalysed by glucose-6-phosphate isomerase: pgi.

Dissimilatory sulfate reduction, sulfate => H2S (module M00596, complete in this genome)
Step 1: Sulfate <=> Adenylyl sulfate. ATP + Sulfate <=> Diphosphate + Adenylyl sulfate (R00529, EC 2.7.7.4). Catalysed by sulfate adenylyltransferase: DFE_1762, DFE_2054.
Step 2: Adenylyl sulfate <=> Sulfite. AMP + Sulfite + FAD <=> Adenylyl sulfate + FADH2 (R08553, EC 1.8.99.2). Catalysed by adenylylsulfate reductase, subunit A: DFE_2056; adenylylsulfate reductase, subunit B: DFE_2055.
Step 3: Sulfite <=> Protein-trisulfide. Protein-trisulfide + NAD+ + 3 H2O <=> Protein dithiol + Sulfite + NADH + H+ (R00861, EC 1.8.1.22). Catalysed by dissimilatory sulfite reductase alpha subunit: DFE_3070; dissimilatory sulfite reductase beta subunit: DFE_3071.
Step 4: Protein-trisulfide <=> Hydrogen sulfide. Hydrogen sulfide + Protein dithiol + 2 p-Benzoquinone <=> Protein-trisulfide + 2 Hydroquinone (R13227, EC 1.8.5.10). Catalysed by [DsrC]-trisulfide reductase subunit M: DFE_2310; [DsrC]-trisulfide reductase subunit K: DFE_2311; [DsrC]-trisulfide reductase subunit O: DFE_2313; [DsrC]-trisulfide reductase subunit P: DFE_2314.

Phosphate acetyltransferase-acetate kinase pathway, acetyl-CoA => acetate (module M00579, complete in this genome)
Step 1: Acetyl-CoA <=> Acetyl phosphate. Acetyl-CoA + Orthophosphate <=> CoA + Acetyl phosphate (R00230, EC 2.3.1.8). Catalysed by phosphate acetyltransferase: DFE_3293.
Step 2: Acetyl phosphate <=> Acetate. ATP + Acetate <=> ADP + Acetyl phosphate (R00315, EC 2.7.2.1). Catalysed by acetate kinase: DFE_3294.

Reductive citrate cycle (Arnon-Buchanan cycle) (module M00173, partly present)
Step 1: Acetyl-CoA <=> Pyruvate. 2 Reduced ferredoxin + Acetyl-CoA + CO2 + 2 H+ <=> 2 Oxidized ferredoxin + Pyruvate + CoA (R01196, EC 1.2.7.1, 1.2.7.11). Catalysed by 2-oxoglutarate/2-oxoacid ferredoxin oxidoreductase subunit alpha: DFE_0177, DFE_1153, DFE_1783, DFE_2666; 2-oxoglutarate/2-oxoacid ferredoxin oxidoreductase subunit beta: DFE_0176, DFE_1152, DFE_1782, DFE_2667; pyruvate-ferredoxin/flavodoxin oxidoreductase: DFE_3289. Alternatively: Pyruvate + CoA + Oxidized flavodoxin <=> Acetyl-CoA + CO2 + Reduced flavodoxin (R10866, EC 1.2.8.1). Catalysed by pyruvate-ferredoxin/flavodoxin oxidoreductase: DFE_3289.
Step 2: Pyruvate <=> Phosphoenolpyruvate. ATP + Pyruvate + H2O <=> AMP + Phosphoenolpyruvate + Orthophosphate (R00199, EC 2.7.9.2). Catalysed by pyruvate, water dikinase: DFE_1094, DFE_1430, DFE_2349, DFE_3103.
Step 3: Phosphoenolpyruvate <=> Oxaloacetate. Reaction R00345. No gene is listed for this step.
- Alternative to steps 2-3: Pyruvate <=> Oxaloacetate. ATP + Pyruvate + HCO3- <=> ADP + Orthophosphate + Oxaloacetate (R00344, EC 6.4.1.1). Catalysed by pyruvate carboxylase: DFE_1095.
Step 4: Oxaloacetate <=> (S)-Malate. Reaction R00342. No gene is listed for this step.
Step 5: (S)-Malate <=> Fumarate. (S)-Malate <=> Fumarate + H2O (R01082, EC 4.2.1.2). Catalysed by fumarate hydratase subunit alpha: DFE_0592; fumarate hydratase subunit beta: DFE_0593; fumarate hydratase, class II: fumC (DFE_0313).
Step 6: Fumarate <=> Succinate. Quinone + Succinate <=> Hydroquinone + Fumarate (R02164, EC 1.3.5.1). Catalysed by succinate dehydrogenase flavoprotein subunit: frdA (DFE_0590); succinate dehydrogenase iron-sulfur subunit: DFE_0591; succinate dehydrogenase subunit C: DFE_0589.
Step 7: Succinate <=> Succinyl-CoA. ATP + Succinate + CoA <=> ADP + Orthophosphate + Succinyl-CoA (R00405, EC 6.2.1.5). Catalysed by succinyl-CoA synthetase alpha subunit: DFE_0173.
Step 8: Succinyl-CoA <=> 2-Oxoglutarate. 2 Reduced ferredoxin + Succinyl-CoA + CO2 + 2 H+ <=> 2 Oxidized ferredoxin + 2-Oxoglutarate + CoA (R01197, EC 1.2.7.11, 1.2.7.3). Catalysed by 2-oxoglutarate/2-oxoacid ferredoxin oxidoreductase subunit alpha: DFE_0177, DFE_1153, DFE_1783, DFE_2666; 2-oxoglutarate/2-oxoacid ferredoxin oxidoreductase subunit beta: DFE_0176, DFE_1152, DFE_1782, DFE_2667; 2-oxoglutarate ferredoxin oxidoreductase subunit delta: DFE_0178, DFE_1780, vorC (DFE_2665); 2-oxoglutarate ferredoxin oxidoreductase subunit gamma: DFE_0175, DFE_1781, DFE_2668.
Step 9: 2-Oxoglutarate <=> Isocitrate. Isocitrate + NADP+ <=> 2-Oxoglutarate + CO2 + NADPH + H+ (R00267, EC 1.1.1.42). Catalysed by isocitrate dehydrogenase: icd (DFE_1385).
Step 10: Isocitrate <=> cis-Aconitate. Isocitrate <=> cis-Aconitate + H2O (R01900, EC 4.2.1.3). Catalysed by aconitate hydratase A / 2-methylisocitrate dehydratase: DFE_2051.
Step 11: cis-Aconitate <=> Citrate. Citrate <=> cis-Aconitate + H2O (R01325, EC 4.2.1.3). Catalysed by aconitate hydratase A / 2-methylisocitrate dehydratase: DFE_2051.
Step 12: Citrate <=> (3S)-Citryl-CoA. Reaction R01322. No gene is listed for this step.
Step 13: (3S)-Citryl-CoA <=> Oxaloacetate + Acetyl-CoA. Reaction R00354. No gene is listed for this step.

Reductive pentose phosphate cycle (Calvin cycle) (module M00165, partly present)
Step 1: CO2 + D-Ribulose 1,5-bisphosphate <=> 3-Phospho-D-glycerate. Reaction R00024. No gene is listed for this step.
Step 2: 3-Phospho-D-glycerate <=> 3-Phospho-D-glyceroyl phosphate. ATP + 3-Phospho-D-glycerate <=> ADP + 3-Phospho-D-glyceroyl phosphate (R01512, EC 2.7.2.3). Catalysed by phosphoglycerate kinase: DFE_0923.
Step 3: 3-Phospho-D-glyceroyl phosphate <=> D-Glyceraldehyde 3-phosphate. D-Glyceraldehyde 3-phosphate + Orthophosphate + NAD+ <=> 3-Phospho-D-glyceroyl phosphate + NADH + H+ (R01061, EC 1.2.1.12). Catalysed by glyceraldehyde 3-phosphate dehydrogenase (phosphorylating): DFE_1043, gapA (DFE_2193).
Step 4: D-Glyceraldehyde 3-phosphate <=> Glycerone phosphate (R01015, EC 5.3.1.1). Catalysed by triosephosphate isomerase (TIM): DFE_0924.
Step 5: D-Glyceraldehyde 3-phosphate + Glycerone phosphate <=> D-Fructose 1,6-bisphosphate. D-Fructose 1,6-bisphosphate <=> Glycerone phosphate + D-Glyceraldehyde 3-phosphate (R01068, EC 4.1.2.13). Catalysed by fructose-bisphosphate aldolase, class II: DFE_2194; fructose-bisphosphate aldolase, class I: DFE_2734; fructose-bisphosphate aldolase / 2-amino-3,7-dideoxy-D-threo-hept-6-ulosonate synthase: DFE_1897, DFE_3005.
Step 6: D-Fructose 1,6-bisphosphate <=> D-Fructose 6-phosphate. D-Fructose 1,6-bisphosphate + H2O <=> D-Fructose 6-phosphate + Orthophosphate (R00762, EC 3.1.3.11). Catalysed by fructose-1,6-bisphosphatase II: DFE_1150; fructose-1,6-bisphosphatase I: fbp (DFE_1073).
Step 7: D-Fructose 6-phosphate + D-Glyceraldehyde 3-phosphate <=> D-Erythrose 4-phosphate + D-Xylulose 5-phosphate. Reaction R01067 (DFE_1149), as in step 8 of module M00004.
Step 8: D-Erythrose 4-phosphate + Glycerone phosphate <=> Sedoheptulose 1,7-bisphosphate. Sedoheptulose 1,7-bisphosphate <=> Glycerone phosphate + D-Erythrose 4-phosphate (R01829, EC 4.1.2.13). Catalysed by fructose-bisphosphate aldolase, class II: DFE_2194; fructose-bisphosphate aldolase, class I: DFE_2734.
Step 9: From the product of step 7: D-Erythrose 4-phosphate + D-Fructose 6-phosphate <=> Sedoheptulose 7-phosphate + D-Glyceraldehyde 3-phosphate. Reaction R08575 (DFE_0963), as in step 7 of module M00004.
Step 10: From the product of step 8: Sedoheptulose 1,7-bisphosphate <=> Sedoheptulose 7-phosphate. Reaction R01845. No gene is listed for this step.
Step 11: Sedoheptulose 7-phosphate + D-Glyceraldehyde 3-phosphate <=> D-Ribose 5-phosphate + D-Xylulose 5-phosphate. Reaction R01641 (DFE_1149), as in step 6 of module M00004.
Step 12: D-Ribose 5-phosphate <=> D-Ribulose 5-phosphate. Reaction R01056 (rpiB), as in step 5 of module M00004.
Step 13: From the product of step 11: D-Xylulose 5-phosphate <=> D-Ribulose 5-phosphate. Reaction R01529 (rpe), as in step 4 of module M00004.
Step 14: D-Ribulose 5-phosphate <=> D-Ribulose 1,5-bisphosphate. Reaction R01523. No gene is listed for this step.

Assimilatory sulfate reduction, sulfate => H2S (module M00176, partly present)
Step 1: Sulfate <=> Adenylyl sulfate. Reaction R00529 (DFE_1762, DFE_2054), as in step 1 of module M00596.
Step 2: Adenylyl sulfate <=> 3'-Phosphoadenylyl sulfate. ATP + Adenylyl sulfate <=> ADP + 3'-Phosphoadenylyl sulfate (R00509, EC 2.7.1.25). Catalysed by adenylylsulfate kinase: DFE_1617, DFE_2286.
Step 3: 3'-Phosphoadenylyl sulfate <=> Sulfite. Thioredoxin + 3'-Phosphoadenylyl sulfate <=> Thioredoxin disulfide + Sulfite + Adenosine 3',5'-bisphosphate (R02021, EC 1.8.4.8). Catalysed by phosphoadenosine phosphosulfate reductase: DFE_0543.
Step 4: Sulfite <=> Hydrogen sulfide. Reaction R00858 or R00859. No gene is listed for this step.

Further reactions
- Acetyl-CoA <=> Malonyl-CoA. ATP + Acetyl-CoA + HCO3- <=> ADP + Orthophosphate + Malonyl-CoA (R00742, EC 6.4.1.2). Catalysed by acetyl-CoA carboxylase carboxyl transferase subunit alpha: accD (DFE_1374).
- Oxaloacetate + Acetyl-CoA <=> Citrate. Citrate + CoA <=> Acetyl-CoA + H2O + Oxaloacetate (R00351, EC 2.3.3.3). Catalysed by citrate (Re)-synthase: DFE_2759.
- Isocitrate <=> Oxalosuccinate. Isocitrate + NADP+ <=> Oxalosuccinate + NADPH + H+ (R01899, EC 1.1.1.42). Catalysed by isocitrate dehydrogenase: icd.
- Oxalosuccinate <=> 2-Oxoglutarate. Oxalosuccinate <=> 2-Oxoglutarate + CO2 (R00268, EC 1.1.1.42). Catalysed by isocitrate dehydrogenase: icd.
- 2-Oxoglutarate <=> L-Glutamate. L-Glutamate + NADP+ + H2O <=> 2-Oxoglutarate + Ammonia + NADPH + H+ (R00248, EC 1.4.1.13). Catalysed by glutamate synthase (NADPH) large chain: DFE_1046; glutamate synthase (NADPH) small chain: DFE_0025.
- Delta1-Piperideine-2-carboxylate <=> L-Pipecolate. L-Pipecolate + NADP+ <=> Delta1-Piperideine-2-carboxylate + NADPH + H+ (R02203, EC 1.5.1.1). Catalysed by 1-piperideine-2-carboxylate/1-pyrroline-2-carboxylate reductase [NAD(P)H]: DFE_1833.
- Glycine <=> L-Serine. 5,10-Methylenetetrahydrofolate + Glycine + H2O <=> Tetrahydrofolate + L-Serine (R00945, EC 2.1.2.1). Catalysed by glycine hydroxymethyltransferase: glyA (DFE_2221).
- Hydroxypyruvate <=> D-Glycerate. D-Glycerate + NAD+ <=> Hydroxypyruvate + NADH + H+ (R01388, EC 1.1.1.29). Catalysed by glycerate dehydrogenase: DFE_2332.
- 2-Phospho-D-glycerate <=> Phosphoenolpyruvate. 2-Phospho-D-glycerate <=> Phosphoenolpyruvate + H2O (R00658, EC 4.2.1.11). Catalysed by enolase 1/2/3: DFE_2145.
- Phenylacetic acid <=> Phenylacetyl-CoA. ATP + Phenylacetic acid + CoA <=> AMP + Diphosphate + Phenylacetyl-CoA (R02539, EC 6.2.1.30). Catalysed by phenylacetate-CoA ligase: DFE_1131, DFE_3022, DFE_3308.
- CO2 <=> Formylmethanofuran. Formylmethanofuran + 2 Oxidized ferredoxin + H2O <=> Methanofuran + 2 Reduced ferredoxin + CO2 + 2 H+ (R03015, EC 1.2.7.12). Catalysed by formylmethanofuran dehydrogenase subunit E: DFE_0075, DFE_0264, DFE_1350.
- Coenzyme M 7-mercaptoheptanoylthreonine-phosphate heterodisulfide <=> Coenzyme B + Coenzyme M. Coenzyme B + Coenzyme M + 2 Oxidized ferredoxin <=> Coenzyme M 7-mercaptoheptanoylthreonine-phosphate heterodisulfide + 2 Reduced ferredoxin + 2 H+ (R11931, EC 1.8.7.3). Catalysed by heterodisulfide reductase subunit A2: DFE_0756, DFE_2490; heterodisulfide reductase subunit B2: DFE_0755, DFE_2492.
- Coenzyme M 7-mercaptoheptanoylthreonine-phosphate heterodisulfide <=> Coenzyme B + Coenzyme M. Coenzyme B + Coenzyme M + 2 Coenzyme F420 + 2 Reduced ferredoxin + 2 H+ <=> Coenzyme M 7-mercaptoheptanoylthreonine-phosphate heterodisulfide + 2 Reduced coenzyme F420 + 2 Oxidized ferredoxin (R11928, EC 1.8.98.4). Catalysed by heterodisulfide reductase subunit A2: DFE_0756, DFE_2490; heterodisulfide reductase subunit B2: DFE_0755, DFE_2492.
- Coenzyme M 7-mercaptoheptanoylthreonine-phosphate heterodisulfide <=> Coenzyme B + Coenzyme M. Coenzyme B + Coenzyme M + 2 Reduced ferredoxin + 2 H+ <=> Coenzyme M 7-mercaptoheptanoylthreonine-phosphate heterodisulfide + 2 Oxidized ferredoxin + 2 Hydrogen (R11943, EC 1.8.98.5). Catalysed by heterodisulfide reductase subunit A2: DFE_0756, DFE_2490; heterodisulfide reductase subunit B2: DFE_0755, DFE_2492; F420-non-reducing hydrogenase iron-sulfur subunit: DFE_0757, DFE_2488.
- Coenzyme M 7-mercaptoheptanoylthreonine-phosphate heterodisulfide <=> Coenzyme B + Coenzyme M. Coenzyme B + Coenzyme M + 2 Reduced ferredoxin + 2 CO2 + 2 H+ <=> Coenzyme M 7-mercaptoheptanoylthreonine-phosphate heterodisulfide + 2 Oxidized ferredoxin + 2 Formate (R11944, EC 1.8.98.6). Catalysed by heterodisulfide reductase subunit A2: DFE_0756, DFE_2490; heterodisulfide reductase subunit B2: DFE_0755, DFE_2492; F420-non-reducing hydrogenase iron-sulfur subunit: DFE_0757, DFE_2488.
- Acetate <=> Acetyl-CoA. ATP + Acetate + CoA <=> AMP + Diphosphate + Acetyl-CoA (R00235, EC 6.2.1.1). Catalysed by acetyl-CoA synthetase: DFE_2279, DFE_2628.
- CO2 <=> CO. CO + H2O + 2 Oxidized ferredoxin <=> CO2 + 2 Reduced ferredoxin + 2 H+ (R07157, EC 1.2.7.4). Catalysed by anaerobic carbon-monoxide dehydrogenase catalytic subunit: DFE_2686.
- 10-Formyltetrahydrofolate <=> 5,10-Methenyltetrahydrofolate. 5,10-Methenyltetrahydrofolate + H2O <=> 10-Formyltetrahydrofolate + H+ (R01655, EC 3.5.4.9). Catalysed by methylenetetrahydrofolate dehydrogenase (NADP+) / methenyltetrahydrofolate cyclohydrolase: DFE_2146.
- 5,10-Methenyltetrahydrofolate <=> 5,10-Methylenetetrahydrofolate. 5,10-Methylenetetrahydrofolate + NADP+ <=> 5,10-Methenyltetrahydrofolate + NADPH (R01220, EC 1.5.1.5). Catalysed by methylenetetrahydrofolate dehydrogenase (NADP+) / methenyltetrahydrofolate cyclohydrolase: DFE_2146.
- 5,10-Methylenetetrahydrofolate <=> 5-Methyltetrahydrofolate. 5-Methyltetrahydrofolate + NAD+ <=> 5,10-Methylenetetrahydrofolate + NADH + H+ (R07168, EC 1.5.1.54). Catalysed by methylenetetrahydrofolate reductase (NADH): DFE_1543; methionine synthase / methylenetetrahydrofolate reductase (NADH): DFE_1625.
- D-Glyceraldehyde <=> D-Glycerate. D-Glyceraldehyde + H2O + Oxidized ferredoxin <=> D-Glycerate + H+ + Reduced ferredoxin (R08571, EC 1.2.7.5). Catalysed by aldehyde:ferredoxin oxidoreductase: DFE_0042, DFE_2161, DFE_2741.
- L-Aspartate <=> 4-Phospho-L-aspartate. ATP + L-Aspartate <=> ADP + 4-Phospho-L-aspartate (R00480, EC 2.7.2.4). Catalysed by aspartate kinase: DFE_0881.
- 4-Phospho-L-aspartate <=> L-Aspartate 4-semialdehyde. L-Aspartate 4-semialdehyde + Orthophosphate + NADP+ <=> 4-Phospho-L-aspartate + NADPH + H+ (R02291, EC 1.2.1.11). Catalysed by aspartate-semialdehyde dehydrogenase: DFE_1542.
- D-Fructose 6-phosphate <=> D-Fructose 1,6-bisphosphate. ATP + D-Fructose 6-phosphate <=> ADP + D-Fructose 1,6-bisphosphate (R00756, EC 2.7.1.11). Catalysed by 6-phosphofructokinase 1: DFE_0519.
- (S)-Malate <=> Pyruvate + CO2. (S)-Malate + NADP+ <=> Pyruvate + CO2 + NADPH + H+ (R00216, EC 1.1.1.40). Catalysed by malate dehydrogenase (oxaloacetate-decarboxylating)(NADP+): DFE_0599.
- Hydroxylamine <=> Nitrite. Hydroxylamine + H2O + 4 Ferricytochrome c <=> Nitrite + 4 Ferrocytochrome c + 5 H+ (R10164, EC 1.7.2.6). Catalysed by hydroxylamine dehydrogenase: DFE_0004.
- (Z)-But-2-ene-1,2,3-tricarboxylate <=> (2S,3R)-3-Hydroxybutane-1,2,3-tricarboxylate. (2S,3R)-3-Hydroxybutane-1,2,3-tricarboxylate <=> (Z)-But-2-ene-1,2,3-tricarboxylate + H2O (R04425, EC 4.2.1.99). Catalysed by aconitate hydratase A / 2-methylisocitrate dehydratase: DFE_2051.
- Acetate <=> Acetyl-CoA. ATP + Acetate + CoA <=> ADP + Acetyl-CoA + Orthophosphate (R00229, EC 6.2.1.13). Catalysed by acetate---CoA ligase (ADP-forming): DFE_1779, DFE_2169.
- Acetylene <=> Ethylene. Acetylene + Reduced ferredoxin + 2 H+ + ATP + H2O <=> Ethylene + Oxidized ferredoxin + ADP + Orthophosphate (R05496, EC 1.18.6.1). Catalysed by nitrogenase molybdenum-iron protein alpha chain: DFE_1489; nitrogenase iron protein NifH: DFE_1492; nitrogenase molybdenum-iron protein beta chain: DFE_1488.
- Glycolate <=> Glyoxylate. Glycolate + Oxygen <=> Glyoxylate + Hydrogen peroxide (R00475, EC 1.1.3.15). Catalysed by glycolate dehydrogenase FAD-linked subunit: DFE_2128, DFE_2871, DFE_3291; glycolate dehydrogenase iron-sulfur subunit: DFE_2121, DFE_3292.
- Glycolate <=> Glyoxylate. Glycolate + Acceptor <=> Glyoxylate + Reduced acceptor (R00476, EC 1.1.99.14). Catalysed by glycolate dehydrogenase FAD-linked subunit: DFE_2128, DFE_2871, DFE_3291; glycolate dehydrogenase iron-sulfur subunit: DFE_2121, DFE_3292.
- Glycolate <=> Glyoxylate. Glycolate + NAD+ <=> Glyoxylate + NADH + H+ (R00717, EC 1.1.1.29). Catalysed by glycerate dehydrogenase: DFE_2332.
- Pyruvate <=> Phosphoenolpyruvate. ATP + Pyruvate <=> ADP + Phosphoenolpyruvate (R00200, EC 2.7.1.40). Catalysed by pyruvate kinase: DFE_3329.
- Pyruvate <=> Acetyl-CoA. Pyruvate + CoA + NAD+ <=> Acetyl-CoA + CO2 + NADH + H+ (R00209, EC 1.2.1.104). Catalysed by dihydrolipoyl dehydrogenase: DFE_1602.
- L-Glutamate <=> L-Glutamine. 2 L-Glutamate + NADP+ <=> L-Glutamine + 2-Oxoglutarate + NADPH + H+ (R00114, EC 1.4.1.13). Catalysed by glutamate synthase (NADPH) large chain: DFE_1046; glutamate synthase (NADPH) small chain: DFE_0025.
- L-Glutamate <=> 2-Oxoglutarate. L-Glutamate + NAD+ + H2O <=> 2-Oxoglutarate + Ammonia + NADH + H+ (R00243, EC 1.4.1.2). Catalysed by glutamate dehydrogenase: DFE_0171.
- 2-Oxoglutarate <=> Succinyl-CoA. 2-Oxoglutarate + CoA + NAD+ <=> Succinyl-CoA + CO2 + NADH + H+ (R08549, EC 1.2.1.105). Catalysed by dihydrolipoyl dehydrogenase: DFE_1602.
- L-Glutamate <=> L-Glutamyl-tRNA(Glu). tRNA(Glu) + L-Glutamate + ATP <=> L-Glutamyl-tRNA(Glu) + Diphosphate + AMP (R05578, EC 6.1.1.17). Catalysed by glutamyl-tRNA synthetase: DFE_2212.
- L-Glutamyl-tRNA(Glu) <=> (S)-4-Amino-5-oxopentanoate. L-Glutamyl-tRNA(Glu) + NADPH + H+ <=> (S)-4-Amino-5-oxopentanoate + tRNA(Glu) + NADP+ (R04109, EC 1.2.1.70). Catalysed by glutamyl-tRNA reductase: hemA (DFE_0906).
- (S)-4-Amino-5-oxopentanoate <=> 5-Aminolevulinate. 5-Aminolevulinate <=> (S)-4-Amino-5-oxopentanoate (R02272, EC 5.4.3.8). Catalysed by glutamate-1-semialdehyde 2,1-aminomutase: DFE_2969.
- 5-Aminolevulinate <=> Porphobilinogen. 2 5-Aminolevulinate <=> Porphobilinogen + 2 H2O (R00036, EC 4.2.1.24). Catalysed by porphobilinogen synthase: hemB (DFE_1923).
- Porphobilinogen <=> Hydroxymethylbilane. 4 Porphobilinogen + H2O <=> Hydroxymethylbilane + 4 Ammonia (R00084, EC 2.5.1.61). Catalysed by hydroxymethylbilane synthase: DFE_2367.
- Hydroxymethylbilane <=> Uroporphyrinogen III. Hydroxymethylbilane <=> Uroporphyrinogen III + H2O (R03165, EC 4.2.1.75). Catalysed by uroporphyrinogen III methyltransferase / synthase: DFE_3081.
- Uroporphyrinogen III <=> Precorrin 2. 2 S-Adenosyl-L-methionine + Uroporphyrinogen III <=> 2 S-Adenosyl-L-homocysteine + Precorrin 2 (R03194, EC 2.1.1.107). Catalysed by uroporphyrinogen III methyltransferase / synthase: DFE_3081.
- 3-Phospho-D-glycerate <=> 3-Phosphonooxypyruvate. 3-Phospho-D-glycerate + NAD+ <=> 3-Phosphonooxypyruvate + NADH + H+ (R01513, EC 1.1.1.95). Catalysed by D-3-phosphoglycerate dehydrogenase / 2-oxoglutarate reductase: DFE_1118, pdxB_1 (DFE_2862).
- D-Ribose 5-phosphate <=> 5-Phospho-alpha-D-ribose 1-diphosphate. ATP + D-Ribose 5-phosphate <=> AMP + 5-Phospho-alpha-D-ribose 1-diphosphate (R01049, EC 2.7.6.1). Catalysed by ribose-phosphate pyrophosphokinase: DFE_0723.
- Delta1-Piperideine-2-carboxylate <=> L-Pipecolate. L-Pipecolate + NAD+ <=> Delta1-Piperideine-2-carboxylate + NADH + H+ (R02201, EC 1.5.1.1). Catalysed by 1-piperideine-2-carboxylate/1-pyrroline-2-carboxylate reductase [NAD(P)H]: DFE_1833.
- L-Serine <=> O-Acetyl-L-serine. L-Serine + Acetyl-CoA <=> O-Acetyl-L-serine + CoA (R00586, EC 2.3.1.30). Catalysed by serine O-acetyltransferase: cysE (DFE_3231).
- Hydrogen sulfide + O-Acetyl-L-serine <=> Acetate + L-Cysteine. O-Acetyl-L-serine + Hydrogen sulfide <=> L-Cysteine + Acetate (R00897, EC 2.5.1.47). Catalysed by cysteine synthase: cysK (DFE_3230).
- L-Serine <=> 5,10-Methylenetetrahydromethanopterin. L-Serine + 5,6,7,8-Tetrahydromethanopterin <=> 5,10-Methylenetetrahydromethanopterin + Glycine + H2O (R09099, EC 2.1.2.1). Catalysed by glycine hydroxymethyltransferase: glyA.
- 2-Phospho-D-glycerate <=> 3-Phospho-D-glycerate (R01518, EC 5.4.2.11, 5.4.2.12). Catalysed by 2,3-bisphosphoglycerate-dependent phosphoglycerate mutase: gpmA (DFE_0364); 2,3-bisphosphoglycerate-independent phosphoglycerate mutase: DFE_1127; 2,3-bisphosphoglycerate-independent phosphoglycerate mutase: DFE_0104.
- alpha-D-Glucose 6-phosphate <=> beta-D-Fructose 6-phosphate (R02740, EC 5.3.1.9). Catalysed by glucose-6-phosphate isomerase: pgi.
- 4-Hydroxybenzoate <=> Phenol. 4-Hydroxybenzoate <=> Phenol + CO2 (R01238, EC 4.1.1.61). Catalysed by flavin prenyltransferase: DFE_1512.
- Formate <=> CO2. Formate + NAD+ <=> H+ + CO2 + NADH (R00519, EC 1.17.1.9). Catalysed by formate dehydrogenase major subunit: DFE_0627, DFE_0628, fdnG (DFE_1351), fdhA (DFE_1352); formate dehydrogenase iron-sulfur subunit: DFE_0125, DFE_0626, fdhB (DFE_1353); formate dehydrogenase subunit gamma: DFE_1890.
- Formylmethanofuran <=> Formate. Formylmethanofuran + H2O <=> Formate + Methanofuran (R08060, EC 1.2.7.12). Catalysed by formylmethanofuran dehydrogenase subunit E: DFE_0075, DFE_0264, DFE_1350.
- (2R,3S)-2,3-Dimethylmalate <=> Pyruvate. (2R,3S)-2,3-Dimethylmalate <=> Propanoate + Pyruvate (R01355, EC 4.1.3.32). Catalysed by 2,3-dimethylmalate lyase: DFE_2439.
- Coenzyme F420 <=> Reduced coenzyme F420. Coenzyme F420 + Hydrogen <=> Reduced coenzyme F420 (R03025, EC 1.12.98.1). Catalysed by coenzyme F420 hydrogenase subunit beta: DFE_1763.
- L-Aspartate 4-semialdehyde <=> (2S,4S)-4-Hydroxy-2,3,4,5-tetrahydrodipicolinate. L-Aspartate 4-semialdehyde + Pyruvate <=> (2S,4S)-4-Hydroxy-2,3,4,5-tetrahydrodipicolinate + H2O (R10147, EC 4.3.3.7). Catalysed by 4-hydroxy-tetrahydrodipicolinate synthase: DFE_0857.
- Ammonia <=> L-Glutamine. ATP + L-Glutamate + Ammonia <=> ADP + Orthophosphate + L-Glutamine (R00253, EC 6.3.1.2). Catalysed by glutamine synthetase: DFE_1010, glnA_1 (DFE_2790).
- 3'-Phosphoadenylyl sulfate <=> Adenylyl sulfate. 3'-Phosphoadenylyl sulfate + H2O <=> Adenylyl sulfate + Orthophosphate (R00508, EC 3.1.3.7). Catalysed by bifunctional oligoribonuclease and PAP phosphatase NrnA: DFE_1195.
- Nitrogen <=> Ammonia. 16 ATP + Nitrogen + 8 Reduced ferredoxin + 8 H+ + 16 H2O <=> 16 Orthophosphate + 16 ADP + 8 Oxidized ferredoxin + 2 Ammonia + Hydrogen (R05185, EC 1.18.6.1). Catalysed by nitrogenase molybdenum-iron protein alpha chain: DFE_1489; nitrogenase iron protein NifH: DFE_1492; nitrogenase molybdenum-iron protein beta chain: DFE_1488.
- Thiosulfate <=> Hydrogen sulfide. Thiosulfate + Menaquinol <=> Sulfite + Hydrogen sulfide + Menaquinone (R10149, EC 1.8.5.5). Catalysed by thiosulfate reductase / polysulfide reductase chain A: DFE_0136.
- Carbamoyl phosphate <=> Ammonia + CO2. ATP + Ammonia + HCO3- <=> ADP + Carbamoyl phosphate + H2O (R00150, EC 2.7.2.2). Catalysed by carbamate kinase: DFE_1339.
- D-Glucose 1-phosphate <=> UDP-glucose. UTP + D-Glucose 1-phosphate <=> Diphosphate + UDP-glucose (R00289, EC 2.7.7.9). Catalysed by UTP--glucose-1-phosphate uridylyltransferase: DFE_0277.
- UDP-glucose <=> UDP-glucuronate. UDP-glucose + H2O + 2 NAD+ <=> UDP-glucuronate + 2 NADH + 2 H+ (R00286, EC 1.1.1.22). Catalysed by UDPglucose 6-dehydrogenase: rkpK (DFE_0887).
- Trithionate <=> HSO3-. Trithionate + HO- + NAD+ + 2 H2O <=> 3 HSO3- + NADH + H+ (R00295, EC 1.8.1.22). Catalysed by dissimilatory sulfite reductase alpha subunit: DFE_3070; dissimilatory sulfite reductase beta subunit: DFE_3071.
- O-Phospho-L-serine <=> L-Serine. O-Phospho-L-serine + H2O <=> L-Serine + Orthophosphate (R00582, EC 3.1.3.3). Catalysed by phosphoserine phosphatase: DFE_2088.
- D-Fructose 1-phosphate <=> Glycerone phosphate. D-Fructose 1-phosphate <=> Glycerone phosphate + D-Glyceraldehyde (R02568, EC 4.1.2.13). Catalysed by fructose-bisphosphate aldolase, class II: DFE_2194; fructose-bisphosphate aldolase, class I: DFE_2734; fructose-bisphosphate aldolase / 2-amino-3,7-dideoxy-D-threo-hept-6-ulosonate synthase: DFE_1897, DFE_3005.
- beta-D-Glucose <=> beta-D-Glucose 6-phosphate. ATP + beta-D-Glucose <=> ADP + beta-D-Glucose 6-phosphate (R01600, EC 2.7.1.2). Catalysed by glucokinase: DFE_0284.
- alpha-D-Glucose <=> alpha-D-Glucose 6-phosphate. ATP + alpha-D-Glucose <=> ADP + alpha-D-Glucose 6-phosphate (R01786, EC 2.7.1.2). Catalysed by glucokinase: DFE_0284.
- D-Glucose 1-phosphate <=> alpha-D-Glucose 6-phosphate (R00959, EC 5.4.2.2). Catalysed by phosphomannomutase / phosphoglucomutase: DFE_2159.
- Benzoyl phosphate <=> Benzoate. Benzoyl phosphate + H2O <=> Benzoate + Orthophosphate (R01421, EC 3.6.1.7). Catalysed by acylphosphatase: DFE_2233.
- O-Phospho-L-homoserine <=> L-Threonine. O-Phospho-L-homoserine + H2O <=> L-Threonine + Orthophosphate (R01466, EC 4.2.3.1). Catalysed by threonine synthase: DFE_1220.
- L-Threonine <=> Glycine. L-Threonine <=> Glycine + Acetaldehyde (R00751, EC 4.1.2.48). Catalysed by threonine aldolase: DFE_3196.
- L-Homoserine <=> L-Aspartate 4-semialdehyde. L-Homoserine + NAD+ <=> L-Aspartate 4-semialdehyde + NADH + H+ (R01773, EC 1.1.1.3). Catalysed by homoserine dehydrogenase: DFE_0106.
- L-Homoserine <=> L-Aspartate 4-semialdehyde. L-Homoserine + NADP+ <=> L-Aspartate 4-semialdehyde + NADPH + H+ (R01775, EC 1.1.1.3). Catalysed by homoserine dehydrogenase: DFE_0106.
- N-Succinyl-LL-2,6-diaminoheptanedioate <=> LL-2,6-Diaminoheptanedioate. N-Succinyl-LL-2,6-diaminoheptanedioate + H2O <=> Succinate + LL-2,6-Diaminoheptanedioate (R02734, EC 3.5.1.18). Catalysed by succinyl-diaminopimelate desuccinylase: DFE_0872, DFE_1873.
- LL-2,6-Diaminoheptanedioate <=> meso-2,6-Diaminoheptanedioate (R02735, EC 5.1.1.7). Catalysed by diaminopimelate epimerase: DFE_0858, DFE_1527.
- meso-2,6-Diaminoheptanedioate <=> L-Lysine. meso-2,6-Diaminoheptanedioate <=> L-Lysine + CO2 (R00451, EC 4.1.1.20). Catalysed by diaminopimelate decarboxylase: DFE_0950, DFE_1876, DFE_2360.
- L-Fuculose 1-phosphate <=> (S)-Lactaldehyde + Glycerone phosphate. L-Fuculose 1-phosphate <=> Glycerone phosphate + (S)-Lactaldehyde (R02262, EC 4.1.2.17). Catalysed by L-fuculose-phosphate aldolase: DFE_3215.
- 2-Carboxy-2,5-dihydro-5-oxofuran-2-acetate <=> 2-Oxo-2,3-dihydrofuran-5-acetate. 2-Carboxy-2,5-dihydro-5-oxofuran-2-acetate <=> 2-Oxo-2,3-dihydrofuran-5-acetate + CO2 (R03470, EC 4.1.1.44). Catalysed by 4-carboxymuconolactone decarboxylase: DFE_0810.
- D-Allose 6-phosphate <=> D-Allulose 6-phosphate (R09030, EC 5.3.1.6). Catalysed by ribose 5-phosphate isomerase B: rpiB.
- 2,3,4,5-Tetrahydrodipicolinate <=> (2S,4S)-4-Hydroxy-2,3,4,5-tetrahydrodipicolinate. 2,3,4,5-Tetrahydrodipicolinate + NAD+ + H2O <=> (2S,4S)-4-Hydroxy-2,3,4,5-tetrahydrodipicolinate + NADH + H+ (R04198, EC 1.17.1.8). Catalysed by 4-hydroxy-tetrahydrodipicolinate reductase: DFE_0791.
- 2,3,4,5-Tetrahydrodipicolinate <=> (2S,4S)-4-Hydroxy-2,3,4,5-tetrahydrodipicolinate. 2,3,4,5-Tetrahydrodipicolinate + NADP+ + H2O <=> (2S,4S)-4-Hydroxy-2,3,4,5-tetrahydrodipicolinate + NADPH + H+ (R04199, EC 1.17.1.8). Catalysed by 4-hydroxy-tetrahydrodipicolinate reductase: DFE_0791.
- N-Succinyl-LL-2,6-diaminoheptanedioate <=> N-Succinyl-2-L-amino-6-oxoheptanedioate. N-Succinyl-LL-2,6-diaminoheptanedioate + 2-Oxoglutarate <=> N-Succinyl-2-L-amino-6-oxoheptanedioate + L-Glutamate (R04475, EC 2.6.1.17). Catalysed by acetylornithine/N-succinyldiaminopimelate aminotransferase: DFE_1307.
- 2,4-Diamino-6-nitrotoluene <=> 2,4-Diamino-6-hydroxylaminotoluene (R08034, EC 1.2.7.4). Catalysed by anaerobic carbon-monoxide dehydrogenase catalytic subunit: DFE_2686.
- 2,4-Diamino-6-hydroxylaminotoluene <=> 2,4,6-Triaminotoluene (R08035, EC 1.8.1.22). Catalysed by dissimilatory sulfite reductase alpha subunit: DFE_3070; dissimilatory sulfite reductase beta subunit: DFE_3071.

Modules complete in this genome
- Pentose phosphate pathway (Pentose phosphate cycle) (M00004)
- Pentose phosphate pathway, oxidative phase, glucose-6P => ribulose-5P (M00006)
- Pentose phosphate pathway, non-oxidative phase, fructose-6P => ribose-5P (M00007)
- Phosphate acetyltransferase-acetate kinase pathway, acetyl-CoA => acetate (M00579)
- Dissimilatory sulfate reduction, sulfate => H2S (M00596)
- Nitrogen fixation, nitrogen => ammonia (M00175)
